Purine metabolism (De novo) in an organism or community that the file does not name
Subsystem of SRR9206303.asm1 (Gibbons-Lab/2021_microbiome_course_data), a genome-scale metabolic model of an organism or community that the file does not name. It holds 3 reactions and 4 genes.
The model file names no subsystems; reactions are grouped by the subsystem or pathway that their identifiers have in BiGG, VMH, KEGG or MetaCyc, so a group may be only a fragment of its pathway.

reaction | equation | compartment | EC | gene rule | PMID
PPRGL: Phosphoribosylamine---glycine ligase | ATP + Glycine + 5-Phospho-beta-D-ribosylamine <-> ADP + N1-(5-Phospho-D-ribosyl)glycinamide + H+ + Phosphate | cytosol | 6.3.4.13 | k141_35_14 | -
PRFGCL: Phosphoribosylformylglycinamidine cyclo-ligase | ATP + 2-(Formamido)-N1-(5-phospho-D-ribosyl)acetamidine -> ADP + 5-amino-1-(5-phospho-D-ribosyl)imidazole + Phosphate + H+ | cytosol | 6.3.3.1 | k141_35_17 | -
AIRC1: Phosphoribosylaminoimidazole carboxylase  ATP dependent | 5-amino-1-(5-phospho-D-ribosyl)imidazole + ATP + CO2 + H2O -> 5-amino-1-(5-phospho-D-ribosyl)imidazole-4-carboxylate + ADP + 2 H+ + Phosphate | cytosol | - | k141_35_21 and k141_35_22 | -